Cardiolipin Biosynthesis CL(18:1(9Z)/18:1(9Z)/20:3(11Z,14Z,17Z)/14:0) (SMP0652839)

Organism: Rattus norvegicus
Category: Metabolite Pathway / Metabolic
Propagated by homology from SMP0214680

Summary:
Cardiolipin (CL) is an important component of the inner mitochondrial membrane where it constitutes about 20% of the total lipid composition. It is essential for the optimal function of numerous enzymes that are involved in mitochondrial energy metabolism (Wikipedia). Cardiolipin biosynthesis occurs mainly in the mitochondria, but there also exists an alternative synthesis route for CDP-diacylglycerol that takes place in the endoplasmic reticulum. This second route may supplement this pathway. All membrane-localized enzymes are coloured dark green in the image. First, dihydroxyacetone phosphate (or glycerone phosphate) from glycolysis is used by the cytosolic enzyme glycerol-3-phosphate dehydrogenase [NAD(+)] to synthesize sn-glycerol 3-phosphate. Second, the mitochondrial outer membrane enzyme glycerol-3-phosphate acyltransferase esterifies an acyl-group to the sn-1 position of sn-glycerol 3-phosphate to form 1-acyl-sn-glycerol 3-phosphate (lysophosphatidic acid or LPA). Third, the enzyme 1-acyl-sn-glycerol-3-phosphate acyltransferase converts LPA into phosphatidic acid (PA or 1,2-diacyl-sn-glycerol 3-phosphate) by esterifying an acyl-group to the sn-2 position of the glycerol backbone. PA is then transferred to the inner mitochondrial membrane to continue cardiolipin synthesis. Fourth, magnesium-dependent phosphatidate cytidylyltransferase catalyzes the conversion of PA into CDP-diacylglycerol. Fifth, CDP-diacylglycerol--glycerol-3-phosphate 3-phosphatidyltransferase synthesizes phosphatidylglycerophosphate (PGP). Sixth, phosphatidylglycerophosphatase and protein-tyrosine phosphatase dephosphorylates PGP to form phosphatidylglycerol (PG). Last, cardiolipin synthase catalyzes the synthesis of cardiolipin by transferring a phosphatidyl group from a second CDP-diacylglycerol to PG. It requires a divalent metal cation cofactor.

References:
PMID 15057822, PMID 22673903, PMID 15489334, PMID 15632090